One subsystem of 1262907.0 (lanl/friendlyNets), a genome-scale metabolic model of Mycoplasma sp. CAG:877: 3 reactions.
The model file names no subsystems; reactions are grouped by the subsystem or pathway that their identifiers have in BiGG, VMH, KEGG or MetaCyc, so a group may be only a fragment of its pathway.

reaction | equation | compartment | EC | gene rule | PMID
1,4-dihydroxy-2-naphthoate octaprenyltransferase | 1-4-Dihydroxy-2-naphthoate + Farnesylfarnesylgeraniol → 2-Demethylmenaquinol 8 + CO2 + PPi | cytosol | 2.5.1.74 | - | -
S-adenosylmethione:2-demthylmenaquinole methyltransferase (menaquinone 8) | S-Adenosyl-L-methionine + 2-Demethylmenaquinol 8 → S-Adenosyl-homocysteine + H+ + Menaquinol 8 | cytosol | 2.1.1.163 | - | -
5-demethylubiquinone-8 methyltransferase | S-Adenosyl-L-methionine + 2-Octaprenyl-3-methyl-5-hydroxy-6-methoxy-1,4-benzoquinone → S-Adenosyl-homocysteine + H+ + Ubiquinol-8 | cytosol | 2.1.1.64 | - | -

Subsystem: superpathway of chorismate metabolism